Pathway: Porphyrin metabolism - Neisseria mucosa ATCC 19696
KEGG pathway nmj00860
Organism: Neisseria mucosa ATCC 19696 (Prokaryotes > Bacteria > Betaproteobacteria > Neisseria)
Projected from a reference pathway through KEGG orthologs, so not all of it need apply to this organism.
Class: Metabolism > Metabolism of cofactors and vitamins

[Heme biosynthesis, plants and bacteria, glutamate => heme (module M00121, complete in this genome)]
Step 1: L-Glutamate => L-Glutamyl-tRNA(Glu). tRNA(Glu) + L-Glutamate + ATP <=> L-Glutamyl-tRNA(Glu) + Diphosphate + AMP (R05578, EC 6.1.1.17). Catalysed by glutamyl-tRNA synthetase: NM96_11395.
Step 2: L-Glutamyl-tRNA(Glu) => (S)-4-Amino-5-oxopentanoate. L-Glutamyl-tRNA(Glu) + NADPH + H+ <=> (S)-4-Amino-5-oxopentanoate + tRNA(Glu) + NADP+ (R04109, EC 1.2.1.70). Catalysed by glutamyl-tRNA reductase: NM96_03315.
Step 3: (S)-4-Amino-5-oxopentanoate => 5-Aminolevulinate. 5-Aminolevulinate <=> (S)-4-Amino-5-oxopentanoate (R02272, EC 5.4.3.8). Catalysed by glutamate-1-semialdehyde 2,1-aminomutase: hemL (NM96_09980).
Step 4: 5-Aminolevulinate => Porphobilinogen. 2 5-Aminolevulinate <=> Porphobilinogen + 2 H2O (R00036, EC 4.2.1.24). Catalysed by porphobilinogen synthase: NM96_03030.
Step 5: Porphobilinogen => Hydroxymethylbilane. 4 Porphobilinogen + H2O <=> Hydroxymethylbilane + 4 Ammonia (R00084, EC 2.5.1.61). Catalysed by hydroxymethylbilane synthase: NM96_08705.
Step 6: Hydroxymethylbilane => Uroporphyrinogen III. Hydroxymethylbilane <=> Uroporphyrinogen III + H2O (R03165, EC 4.2.1.75). Catalysed by uroporphyrinogen-III synthase: NM96_06365.
Step 7: Uroporphyrinogen III => Coproporphyrinogen III. Uroporphyrinogen III <=> Coproporphyrinogen III + 4 CO2 (R03197, EC 4.1.1.37). Catalysed by uroporphyrinogen decarboxylase: NM96_06350.
Step 8: Coproporphyrinogen III => Protoporphyrinogen IX. Coproporphyrinogen III + Oxygen <=> Protoporphyrinogen IX + 2 CO2 + 2 H2O (R03220, EC 1.3.3.3). Catalysed by coproporphyrinogen III oxidase: NM96_06180. Alternatively: Coproporphyrinogen III + 2 S-Adenosyl-L-methionine <=> Protoporphyrinogen IX + 2 CO2 + 2 L-Methionine + 2 5'-Deoxyadenosine (R06895, EC 1.3.98.3). Catalysed by oxygen-independent coproporphyrinogen III oxidase: hemN (NM96_07530).
Step 9: Protoporphyrinogen IX => Protoporphyrin. Protoporphyrinogen IX + 3 Acceptor <=> Protoporphyrin + 3 Reduced acceptor (R12605, EC 1.3.99.-). Catalysed by protoporphyrinogen IX oxidase: NM96_11520.
Step 10: Protoporphyrin => Heme. Protoporphyrin + Fe2+ <=> Heme + 2 H+ (R00310, EC 4.98.1.1). Catalysed by protoporphyrin/coproporphyrin ferrochelatase: NM96_01175.

[Siroheme biosynthesis, glutamyl-tRNA => siroheme (module M00846, complete in this genome)]
Step 1: L-Glutamyl-tRNA(Glu) => (S)-4-Amino-5-oxopentanoate. Reaction R04109 (NM96_03315), as in step 2 of module M00121.
Step 2: (S)-4-Amino-5-oxopentanoate => 5-Aminolevulinate. Reaction R02272 (hemL), as in step 3 of module M00121.
Step 3: 5-Aminolevulinate => Porphobilinogen. Reaction R00036 (NM96_03030), as in step 4 of module M00121.
Step 4: Porphobilinogen => Hydroxymethylbilane. Reaction R00084 (NM96_08705), as in step 5 of module M00121.
Step 5: Hydroxymethylbilane => Uroporphyrinogen III. Reaction R03165 (NM96_06365), as in step 6 of module M00121.
Step 6: Uroporphyrinogen III => Precorrin 2. 2 S-Adenosyl-L-methionine + Uroporphyrinogen III <=> 2 S-Adenosyl-L-homocysteine + Precorrin 2 (R03194, EC 2.1.1.107). Catalysed by uroporphyrin-III C-methyltransferase / precorrin-2 dehydrogenase / sirohydrochlorin ferrochelatase: cobA (NM96_05735); uroporphyrin-III C-methyltransferase: NM96_06360.
Step 7: Precorrin 2 => Sirohydrochlorin. Precorrin 2 + NAD+ <=> Sirohydrochlorin + NADH + H+ (R03947, EC 1.3.1.76). Catalysed by uroporphyrin-III C-methyltransferase / precorrin-2 dehydrogenase / sirohydrochlorin ferrochelatase: cobA.
Step 8: Sirohydrochlorin => Siroheme. Siroheme + 2 H+ <=> Fe2+ + Sirohydrochlorin (R02864, EC 4.99.1.4). Catalysed by uroporphyrin-III C-methyltransferase / precorrin-2 dehydrogenase / sirohydrochlorin ferrochelatase: cobA.

[Further reactions]
Coproporphyrin III => Fe-coproporphyrin III. Fe-coproporphyrin III + 2 H+ <=> Coproporphyrin III + Fe2+ (R11329, EC 4.99.1.9). Catalysed by protoporphyrin/coproporphyrin ferrochelatase: NM96_01175.
Uroporphyrinogen I => Coproporphyrinogen I. Uroporphyrinogen I <=> Coproporphyrinogen I + 4 CO2 (R04972, EC 4.1.1.37). Catalysed by uroporphyrinogen decarboxylase: NM96_06350.
Fe2+ => Fe3+. Oxygen + 4 Fe2+ + 4 H+ <=> 4 Fe3+ + 2 H2O (R00078, EC 1.16.3.1). Catalysed by bacterioferritin: bfr (NM96_05395), bfr (NM96_05400).
Heme => Biliverdin-IX-delta + Fe2+. Heme + 3 Reduced acceptor + 3 Oxygen <=> Biliverdin-IX-delta + CO + Fe2+ + 3 Acceptor + 3 H2O (R11816, EC 1.14.99.58). Catalysed by heme oxygenase (biliverdin-IX-beta and delta-forming): NM96_08000.
Heme => Biliverdin-IX-beta + Fe2+. Heme + 3 Reduced acceptor + 3 Oxygen <=> Biliverdin-IX-beta + CO + Fe2+ + 3 Acceptor + 3 H2O (R11817, EC 1.14.99.58). Catalysed by heme oxygenase (biliverdin-IX-beta and delta-forming): NM96_08000.

[Modules complete in this genome]
Heme biosynthesis, plants and bacteria, glutamate => heme (M00121)
Siroheme biosynthesis, glutamyl-tRNA => siroheme (M00846)
